Glutathione metabolism in Ruminococcus sp. CAG:177 (metagenomic species pangenome msp_0105)
Subsystem of Gut microbiome atlas model msp_0105, a genome-scale metabolic model of Ruminococcus sp. CAG:177 (metagenomic species pangenome msp_0105). It holds 6 reactions.
The model file names no subsystems; reactions are grouped by the subsystem or pathway that their identifiers have in BiGG, VMH, KEGG or MetaCyc, so a group may be only a fragment of its pathway.

1. glutathione hydralase (periplasmic), EC 2.3.2.2, 3.4.11.4
   H2O + GSH ⇌ L-Glutamate + Cys-Gly  (cytosol)

2. membrane alanyl aminopeptidase, EC 3.4.11.2, 3.4.11.1, 3.4.11.23, 3.4.13.3
   H2O + Cys-Gly ⇌ Glycine + L-Cysteine  (cytosol)

3. (5-L-Glutamyl)-L-amino-acid 5-glutamyltransferase (cyclizing), EC 2.3.2.4
   gamma-Glutamylcysteine → L-Cysteine + 5-Oxoproline  (cytosol)

4. (5-L-Glutamyl)-L-amino-acid 5-glutamyltransferase (cyclizing), EC 2.3.2.4
   (5-L-Glutamyl)-L-amino acid → 5-Oxoproline + L-Amino acid  (cytosol)

5. 2'-deoxyribonucleoside-diphosphate:tryparedoxin-disulfide, EC 1.17.4.1
   H2O + 2'-Deoxyribonucleoside diphosphate + Tryparedoxin disulfide → 2 H+ + Ribonucleoside diphosphate + Tryparedoxin  (cytosol)

6. 2'-deoxyribonucleoside-diphosphate:trypanothione-disulfide, EC 1.17.4.1
   TSH + Ribonucleoside diphosphate → H2O + TSST + 2'-Deoxyribonucleoside diphosphate  (cytosol)